One subsystem of 25571 (SBRG/Pseudomonas_putida_GEMs), a genome-scale metabolic model of an organism or community that the file does not name: 10 reactions and 19 genes.
The model file names no subsystems; reactions are grouped by the subsystem or pathway that their identifiers have in BiGG, VMH, KEGG or MetaCyc, so a group may be only a fragment of its pathway.

1. phosphoglycerate dehydrogenase, EC 1.1.1.95
   3-Phospho-D-glycerate + NAD+ -> 3-Phosphohydroxypyruvate + H+ + NADH  (cytosol)
   Genes: PP_5155

2. phosphoserine transaminase, EC 2.6.1.52
   3-Phosphohydroxypyruvate + L-Glutamate -> 2-Oxoglutarate + O-Phospho-L-serine  (cytosol)
   Genes: PP_1768

3. phosphoserine phosphatase L serine, EC 3.1.3.3
   H2O + O-Phospho-L-serine -> Phosphate + L-Serine  (cytosol)
   Genes: PP_4909

4. glycine hydroxymethyltransferase, EC 2.1.2.1
   L-Serine + 5,6,7,8-Tetrahydrofolate -> Glycine + H2O + 5,10-Methylenetetrahydrofolate  (cytosol)
   Genes: PP_0671 or 12633_00352

5. L serine dehydrogenase, EC 1.1.1.276
   NADP+ + L-Serine <-> 2-Aminomalonate semialdehyde + H+ + NADPH  (cytosol)
   Genes: PP_4862 or 12633_02287

6. L serine deaminase, EC 4.3.1.17
   L-Serine -> Ammonium + Pyruvate  (cytosol)
   Genes: PP_3144 or PP_0297 or PP_0987

7. sarcosine oxidase, EC 1.5.3.1
   H2O + O2 + Sarcosine -> Formaldehyde + Glycine + Hydrogen peroxide  (cytosol)
   Genes: 12633_00355 or 12633_00892 or 12633_05072 or 12633_00353 or 12633_00354 or 12633_00356

8. S-2-hydroxyglutarate oxidase
   (S)-2-Hydroxyglutarate + O2 -> 2-Oxoglutarate + Hydrogen peroxide  (cytosol)
   Genes: PP_2910

9. D-serine deaminase, EC 4.3.1.18
   D-Serine -> Ammonium + Pyruvate  (cytosol)
   Genes: 12633_02205

10. Glycerate kinase, EC 2.7.1.165, 2.7.1.31
   ATP + (R)-Glycerate -> D-Glycerate 2-phosphate + ADP + H+  (cytosol)
   Genes: 12633_02800

Subsystem: Glycine and Serine Metabolism